A KEGG organism pathway
Organism: Vibrio parahaemolyticus O1:K33 CDC_K4557 (Prokaryotes > Bacteria > other Gammaproteobacteria > Vibrio)
Derived from the reference map by orthology, which does not show that the pathway is active here.
Only part of this genome's gene assignments is listed here. (part 6 of 9)

Reaction sequence 90 (genes listed for only part of it)
(3) D-glycero-alpha-D-manno-Heptose 1,7-bisphosphate <=> D-glycero-alpha-D-manno-Heptose 1-phosphate. D-glycero-alpha-D-manno-Heptose 1,7-bisphosphate + H2O <=> D-glycero-alpha-D-manno-Heptose 1-phosphate + Orthophosphate (R09771, EC 3.1.3.83). Catalysed by D-glycero-D-manno-heptose 1,7-bisphosphate phosphatase: M636_18300.
(4) D-glycero-alpha-D-manno-Heptose 1-phosphate <=> GDP-D-glycero-alpha-D-manno-heptose. Reaction R09772.

Reaction sequence 91 (genes listed for only part of it)
(1) D-Fructose 6-phosphate <=> D-Mannose 6-phosphate. D-Mannose 6-phosphate <=> D-Fructose 6-phosphate (R00772, EC 5.3.1.8). Catalysed by mannose-6-phosphate isomerase: M636_04205, M636_05980.
(2) D-Mannose 6-phosphate <=> D-Mannose 1-phosphate (R01818, EC 5.4.2.8). Catalysed by phosphomannomutase: M636_01895.
(3) D-Mannose 1-phosphate <=> GDP-mannose. Reaction R00885.

Further reactions
- 3-Hydroxypropionyl-CoA <=> Propenoyl-CoA. 3-Hydroxypropionyl-CoA <=> Propenoyl-CoA + H2O (R03045, EC 4.2.1.17). Catalysed by 3-hydroxyacyl-CoA dehydrogenase / enoyl-CoA hydratase / 3-hydroxybutyryl-CoA epimerase: fadJ; 3-hydroxyacyl-CoA dehydrogenase / enoyl-CoA hydratase / 3-hydroxybutyryl-CoA epimerase / enoyl-CoA isomerase: fadB.
- 2-Hydroxy-2,4-pentadienoate <=> 4-Hydroxy-2-oxopentanoate. 2-Hydroxy-2,4-pentadienoate + H2O <=> 4-Hydroxy-2-oxopentanoate (R02601, EC 4.2.1.80). Catalysed by 2-keto-4-pentenoate hydratase: M636_02920.
- Acetaldehyde <=> Acetyl-CoA. Acetaldehyde + CoA + NAD+ <=> Acetyl-CoA + NADH + H+ (R00228, EC 1.2.1.10). Catalysed by acetaldehyde dehydrogenase / alcohol dehydrogenase: M636_11240.
- 3-Oxo-OPC8-CoA <=> OPC6-CoA. OPC6-CoA + Acetyl-CoA <=> CoA + 3-Oxo-OPC8-CoA (R07891, EC 2.3.1.16). Catalysed by acetyl-CoA acyltransferase: fadI, fadA.
- 3-Oxo-OPC6-CoA <=> OPC4-CoA. OPC4-CoA + Acetyl-CoA <=> CoA + 3-Oxo-OPC6-CoA (R07895, EC 2.3.1.16). Catalysed by acetyl-CoA acyltransferase: fadI, fadA.
- 3-Oxo-OPC4-CoA <=> (+)-7-Isojasmonic acid CoA. (+)-7-Isojasmonic acid CoA + Acetyl-CoA <=> CoA + 3-Oxo-OPC4-CoA (R07899, EC 2.3.1.16). Catalysed by acetyl-CoA acyltransferase: fadI, fadA.
- Acetoacetyl-CoA <=> (R)-3-Hydroxybutanoyl-CoA. (R)-3-Hydroxybutanoyl-CoA + NADP+ <=> Acetoacetyl-CoA + NADPH + H+ (R01977, EC 1.1.1.36). Catalysed by acetoacetyl-CoA reductase: M636_05420.
- (R)-3-Hydroxybutanoyl-CoA <=> Crotonoyl-CoA. (R)-3-Hydroxybutanoyl-CoA <=> Crotonoyl-CoA + H2O (R03027, EC 4.2.1.55). Catalysed by 3-hydroxybutyryl-CoA dehydratase: M636_20740.
- 2-Oxoglutarate <=> L-Glutamate. L-Glutamate + NADP+ + H2O <=> 2-Oxoglutarate + Ammonia + NADPH + H+ (R00248, EC 1.4.1.13). Catalysed by glutamate synthase (NADPH) large chain: gltB (M636_19400), gltB (M636_19410); glutamate synthase (NADPH) small chain: M636_15800, gltD (M636_19405), M636_19415.
- 5'-Methylthioadenosine <=> 5-Methylthio-D-ribose. 5'-Methylthioadenosine + H2O <=> Adenine + 5-Methylthio-D-ribose (R01401, EC 3.2.2.9). Catalysed by adenosylhomocysteine nucleosidase: M636_04835, M636_19425.
- 5'-Methylthioadenosine <=> S-Methyl-5-thio-D-ribose 1-phosphate. 5'-Methylthioadenosine + Orthophosphate <=> Adenine + S-Methyl-5-thio-D-ribose 1-phosphate (R01402, EC 2.4.2.28). Catalysed by purine-nucleoside/S-methyl-5'-thioadenosine phosphorylase / adenosine deaminase: M636_19040.
- 4-Methylthio-2-oxobutanoic acid <=> L-Methionine. 4-Methylthio-2-oxobutanoic acid + L-Glutamate <=> L-Methionine + 2-Oxoglutarate (R07396, EC 2.6.1.57). Catalysed by aromatic-amino-acid transaminase: M636_12330.
- (S)-3-Hydroxy-3-methylglutaryl-CoA <=> (R)-Mevalonate. (R)-Mevalonate + CoA + 2 NADP+ <=> (S)-3-Hydroxy-3-methylglutaryl-CoA + 2 NADPH + 2 H+ (R02082, EC 1.1.1.34). Catalysed by hydroxymethylglutaryl-CoA reductase (NADPH): M636_04215.
- trans-Anhydromevalonate 5-phosphate <=> Isopentenyl phosphate. trans-Anhydromevalonate 5-phosphate <=> Isopentenyl phosphate + CO2 (R12895, EC 4.1.1.126). Catalysed by flavin prenyltransferase: M636_20180.
- CTP + D-Ribitol 5-phosphate <=> CDP-ribitol. CTP + D-Ribitol 5-phosphate <=> Diphosphate + CDP-ribitol (R02921, EC 2.7.7.40). Catalysed by D-ribitol-5-phosphate cytidylyltransferase: M636_15210.
- L-Lysine <=> D-Lysine (R00460, EC 5.1.1.10). Catalysed by amino-acid racemase: M636_23190.
- L-2-Aminoadipate <=> 2-Oxoadipate. L-2-Aminoadipate + 2-Oxoglutarate <=> 2-Oxoadipate + L-Glutamate (R01939, EC 2.6.1.39). Catalysed by 2-aminoadipate transaminase: M636_01275.
- (R)-2-Hydroxyglutarate <=> 2-Oxoglutarate (R13036, EC 1.1.-.-). Catalysed by (R)-2-hydroxyglutarate dehydrogenase: M636_15455.
- Uridine <=> alpha-D-Ribose 1-phosphate. Uridine + Orthophosphate <=> Uracil + alpha-D-Ribose 1-phosphate (R01876, EC 2.4.2.2, 2.4.2.3). Catalysed by uridine phosphorylase: M636_04785, M636_16860; purine/pyrimidine-nucleoside phosphorylase: M636_07770.
- 5-Carboxy-2-pentenoyl-CoA <=> (3S)-3-Hydroxyadipyl-CoA. 5-Carboxy-2-pentenoyl-CoA + H2O <=> (3S)-3-Hydroxyadipyl-CoA (R06942, EC 4.2.1.17). Catalysed by 3-hydroxyacyl-CoA dehydrogenase / enoyl-CoA hydratase / 3-hydroxybutyryl-CoA epimerase: fadJ; 3-hydroxyacyl-CoA dehydrogenase / enoyl-CoA hydratase / 3-hydroxybutyryl-CoA epimerase / enoyl-CoA isomerase: fadB.
- (3S)-3-Hydroxyadipyl-CoA <=> 3-Oxoadipyl-CoA. (3S)-3-Hydroxyadipyl-CoA + NAD+ <=> 3-Oxoadipyl-CoA + NADH + H+ (R06941, EC 1.1.1.35). Catalysed by 3-hydroxyacyl-CoA dehydrogenase / enoyl-CoA hydratase / 3-hydroxybutyryl-CoA epimerase: fadJ; 3-hydroxyacyl-CoA dehydrogenase / enoyl-CoA hydratase / 3-hydroxybutyryl-CoA epimerase / enoyl-CoA isomerase: fadB.
- 3-Oxoadipyl-CoA <=> Succinyl-CoA. Succinyl-CoA + Acetyl-CoA <=> CoA + 3-Oxoadipyl-CoA (R00829, EC 2.3.1.16). Catalysed by acetyl-CoA acyltransferase: fadI, fadA.
- Coproporphyrin III <=> Fe-coproporphyrin III. Fe-coproporphyrin III + 2 H+ <=> Coproporphyrin III + Fe2+ (R11329, EC 4.99.1.9). Catalysed by protoporphyrin/coproporphyrin ferrochelatase: M636_17665.
- Oxaloacetate <=> L-Aspartate. L-Aspartate + 2-Oxoglutarate <=> Oxaloacetate + L-Glutamate (R00355, EC 2.6.1.1). Catalysed by aspartate aminotransferase: M636_04100.
- Pyruvate <=> L-Alanine. L-Alanine + 2-Oxoglutarate <=> Pyruvate + L-Glutamate (R00258, EC 2.6.1.2). Catalysed by alanine-synthesizing transaminase: M636_17040.
- N-Acetyl-L-citrulline <=> L-Citrulline. N-Acetyl-L-citrulline + H2O <=> Acetate + L-Citrulline (R09107, EC 3.5.1.16). Catalysed by acetylornithine deacetylase: M636_23665.
- Indoleglycerol phosphate <=> Indole. Indoleglycerol phosphate <=> Indole + D-Glyceraldehyde 3-phosphate (R02340, EC 4.2.1.20). Catalysed by tryptophan synthase alpha chain: M636_12010; tryptophan synthase beta chain: M636_02145, M636_12015.
- Acetate <=> Acetyl-CoA. ATP + Acetate + CoA <=> AMP + Diphosphate + Acetyl-CoA (R00235, EC 6.2.1.1). Catalysed by acetyl-CoA synthetase: M636_23045.
- 5,10-Methylenetetrahydrofolate <=> 5-Methyltetrahydrofolate. 5-Methyltetrahydrofolate + NAD+ <=> 5,10-Methylenetetrahydrofolate + NADH + H+ (R07168, EC 1.5.1.54). Catalysed by methylenetetrahydrofolate reductase (NADH): metF (M636_23650).
- 2-Dehydro-3-deoxy-D-gluconate <=> 2-Dehydro-3-deoxy-6-phospho-D-gluconate. ATP + 2-Dehydro-3-deoxy-D-gluconate <=> ADP + 2-Dehydro-3-deoxy-6-phospho-D-gluconate (R01541, EC 2.7.1.45). Catalysed by 2-dehydro-3-deoxygluconokinase: M636_07890.
- Thiamin monophosphate <=> Thiamine. Thiamin monophosphate + H2O <=> Thiamine + Orthophosphate (R02135, EC 3.1.3.1, 3.1.3.100). Catalysed by alkaline phosphatase: M636_04750, M636_11100; ribosome biogenesis GTPase / thiamine phosphate phosphatase: M636_06955, M636_23310.
- UDP-N-acetyl-alpha-D-glucosamine <=> UDP-2-acetamido-2,6-dideoxy-beta-L-arabino-hexos-4-ulose. UDP-N-acetyl-alpha-D-glucosamine <=> UDP-2-acetamido-2,6-dideoxy-beta-L-arabino-hexos-4-ulose + H2O (R09697, EC 4.2.1.115). Catalysed by UDP-N-acetylglucosamine 4,6-dehydratase: M636_20625.
- Starch <=> Maltodextrin. Starch + n H2O <=> (n+1) Maltodextrin (R11261, EC 3.2.1.68). Catalysed by isoamylase: M636_07030.
- L-Threonine <=> 2-Oxobutanoate. L-Threonine <=> 2-Oxobutanoate + Ammonia (R00996, EC 4.3.1.19). Catalysed by threonine dehydratase: M636_21925.
- (Gal)1 (GlcNAc)2 (S)1 <=> (Gal)1 (GlcNAc)1 (S)1. G13074 + H2O <=> G01391 + N-Acetyl-D-glucosamine (R07809, EC 3.2.1.52). Catalysed by hexosaminidase: M636_09505, M636_17965.
- (Gal)1 (GlcNAc)2 (S)2 <=> (Gal)1 (GlcNAc)1 (S)1. G13073 + H2O <=> G01391 + N-Acetyl-D-glucosamine 6-sulfate (R07810, EC 3.2.1.52). Catalysed by hexosaminidase: M636_09505, M636_17965.
- 7,8-Dihydroneopterin 3'-triphosphate <=> 6-Pyruvoyltetrahydropterin. 7,8-Dihydroneopterin 3'-triphosphate <=> 6-Pyruvoyltetrahydropterin + Triphosphate (R04286, EC 4.2.3.12). Catalysed by 6-pyruvoyltetrahydropterin/6-carboxytetrahydropterin synthase: M636_12410.
- Ammonia <=> L-Glutamine. ATP + L-Glutamate + Ammonia <=> ADP + Orthophosphate + L-Glutamine (R00253, EC 6.3.1.2). Catalysed by glutamine synthetase: glnA (M636_21190).
- (2R)-3-Sulfolactate <=> 3-Sulfopyruvate. (2R)-3-Sulfolactate + NAD+ <=> 3-Sulfopyruvate + NADH + H+ (R07136, EC 1.1.1.37). Catalysed by malate dehydrogenase: M636_20135.
- 3-Oxopropanoate <=> Acetyl-CoA. 3-Oxopropanoate + CoA + NAD+ <=> Acetyl-CoA + CO2 + NADH + H+ (R00705, EC 1.2.1.18, 1.2.1.27). Catalysed by malonate-semialdehyde dehydrogenase (acetylating) / methylmalonate-semialdehyde dehydrogenase: M636_02320, M636_04995.
- 3-Oxopropanoate <=> Acetyl-CoA. 3-Oxopropanoate + CoA + NADP+ <=> Acetyl-CoA + CO2 + NADPH + H+ (R00706, EC 1.2.1.18). Catalysed by malonate-semialdehyde dehydrogenase (acetylating) / methylmalonate-semialdehyde dehydrogenase: M636_02320, M636_04995.
- O-Phospho-L-homoserine <=> L-Threonine. O-Phospho-L-homoserine + H2O <=> L-Threonine + Orthophosphate (R01466, EC 4.2.3.1). Catalysed by threonine synthase: M636_19345.
- Reduced FMN <=> FMN. Reduced FMN + NAD+ <=> FMN + NADH + H+ (R05705, EC 1.5.1.41). Catalysed by NAD(P)H-flavin reductase: fre (M636_22280).
- 5-Carboxymethyl-2-hydroxymuconate <=> 5-Carboxy-2-oxohept-3-enedioate (R04379, EC 5.3.3.10). Catalysed by 5-carboxymethyl-2-hydroxymuconate isomerase: M636_20575.
- Ascorbate <=> L-Ascorbate 6-phosphate. Protein N(pi)-phospho-L-histidine + Ascorbate <=> Protein histidine + L-Ascorbate 6-phosphate (R07671, EC 2.7.1.194). Catalysed by ascorbate PTS system EIIA or EIIAB component: M636_00490; ascorbate PTS system EIIB component: M636_00485; ascorbate PTS system EIIC component: M636_00480.
- L-Ribulose 5-phosphate <=> D-Xylulose 5-phosphate (R05850, EC 5.1.3.4). Catalysed by L-ribulose-5-phosphate 4-epimerase: sgaE (M636_07175).
- 1-Dephospho-KDO2-lipid A <=> 1-PEtN-KDO2-lipid A. Phosphatidylethanolamine + 1-Dephospho-KDO2-lipid A <=> Diacylglycerol + 1-PEtN-KDO2-lipid A (R12202, EC 2.7.8.43). Catalysed by lipid A ethanolaminephosphotransferase: M636_05690.
- 4'-Dephosphorylated 1-PEtN-KDO-lipid A <=> H. pylori KDO-lipid A. 4'-Dephosphorylated 1-PEtN-KDO-lipid A + H2O <=> H. pylori KDO-lipid A + (R)-3-(Tetradecanoyloxy)hexadecanoic acid (R12204, EC 3.1.1.-). Catalysed by lipid A 3-O-deacylase: M636_16715.
- L-Serine <=> Pyruvate. L-Serine <=> Pyruvate + Ammonia (R00220, EC 4.3.1.17, 4.3.1.19). Catalysed by L-serine dehydratase: M636_00595, M636_12425; threonine dehydratase: M636_21925.
- 8-Amino-7-(carboxyamino)nonanoate <=> Dethiobiotin. 8-Amino-7-(carboxyamino)nonanoate + ATP <=> Dethiobiotin + ADP + Orthophosphate (R12934, EC 6.3.3.3). Catalysed by dethiobiotin synthetase: M636_16200.
- 1D-myo-Inositol 3-phosphate <=> myo-Inositol. 1D-myo-Inositol 3-phosphate + H2O <=> myo-Inositol + Orthophosphate (R01187, EC 3.1.3.25). Catalysed by myo-inositol-1(or 4)-monophosphatase: M636_18855.
- (S)-Malate <=> Pyruvate + CO2. (S)-Malate + NADP+ <=> Pyruvate + CO2 + NADPH + H+ (R00216, EC 1.1.1.40). Catalysed by malate dehydrogenase (oxaloacetate-decarboxylating)(NADP+): M636_23630.
- sn-Glycerol 3-phosphate <=> 1-Acyl-sn-glycerol 3-phosphate. sn-Glycerol 3-phosphate + Acyl-CoA <=> 1-Acyl-sn-glycerol 3-phosphate + CoA (R00851, EC 2.3.1.15). Catalysed by glycerol-3-phosphate O-acyltransferase: M636_22535.
- 1-Acyl-sn-glycerol 3-phosphate <=> Phosphatidate. Phosphatidate + CoA <=> 1-Acyl-sn-glycerol 3-phosphate + Acyl-CoA (R02241, EC 2.3.1.51). Catalysed by 1-acyl-sn-glycerol-3-phosphate acyltransferase: M636_08520.
- (S)-1-Pyrroline-5-carboxylate <=> L-Proline. L-Proline + NAD+ <=> (S)-1-Pyrroline-5-carboxylate + NADH + H+ (R01248, EC 1.5.1.2). Catalysed by pyrroline-5-carboxylate reductase: M636_08840.
- 1,6-Anhydro-N-acetyl-beta-muramate <=> N-Acetylmuramic acid 6-phosphate. ATP + 1,6-Anhydro-N-acetyl-beta-muramate + H2O <=> ADP + N-Acetylmuramic acid 6-phosphate (R12755, EC 2.7.1.170). Catalysed by anhydro-N-acetylmuramic acid kinase: M636_19120.
- Prephenate <=> 3-(4-Hydroxyphenyl)pyruvate. Prephenate + NAD+ <=> 3-(4-Hydroxyphenyl)pyruvate + CO2 + NADH + H+ (R01728, EC 1.3.1.12). Catalysed by chorismate mutase / prephenate dehydrogenase: tyrA.
- Prephenate <=> L-Arogenate. Oxaloacetate + L-Arogenate <=> L-Aspartate + Prephenate (R01731, EC 2.6.1.57). Catalysed by aromatic-amino-acid transaminase: M636_12330.
- alpha-D-Glucose 6-phosphate <=> D-Glucose 1-phosphate. D-Glucose 1-phosphate <=> alpha-D-Glucose 6-phosphate (R00959, EC 5.4.2.2). Catalysed by phosphoglucomutase: M636_17590.
- L-Ornithine <=> D-Ornithine (R00672, EC 5.1.1.10). Catalysed by amino-acid racemase: M636_23190.
- L-Arogenate <=> L-Phenylalanine. L-Arogenate <=> L-Phenylalanine + H2O + CO2 (R00691, EC 4.2.1.51, 4.2.1.91). Catalysed by cyclohexadienyl dehydratase: M636_21910; chorismate mutase / prephenate dehydratase: pheA.
- N-Acetyl-D-glucosamine <=> N-Acetyl-D-glucosamine 6-phosphate. ATP + N-Acetyl-D-glucosamine <=> ADP + N-Acetyl-D-glucosamine 6-phosphate (R01201, EC 2.7.1.59). Catalysed by N-acetylglucosamine kinase: M636_14385.
- L-Ornithine <=> Putrescine. L-Ornithine <=> Putrescine + CO2 (R00670, EC 4.1.1.17). Catalysed by ornithine decarboxylase: M636_06985.
- Thiosulfate <=> Tetrathionate. 2 Thiosulfate + 2 Ferricytochrome c <=> Tetrathionate + 2 Ferrocytochrome c (R00029, EC 1.8.2.2). Catalysed by thiosulfate dehydrogenase: M636_11755.
- UDP-N-acetyl-alpha-D-glucosamine <=> UDP-N-acetyl-D-mannosamine (R00420, EC 5.1.3.14). Catalysed by UDP-N-acetylglucosamine 2-epimerase (non-hydrolysing): M636_20615.
- Hexadecanoic acid <=> Palmitoyl-CoA. ATP + Hexadecanoic acid + CoA <=> AMP + Palmitoyl-CoA + Diphosphate (R01280, EC 6.2.1.3). Catalysed by long-chain-fatty-acid---CoA ligase: M636_05140, M636_12000, M636_17445, M636_20010.
- D-Ribose 5-phosphate <=> 5-Phospho-alpha-D-ribose 1-diphosphate. ATP + D-Ribose 5-phosphate <=> AMP + 5-Phospho-alpha-D-ribose 1-diphosphate (R01049, EC 2.7.6.1). Catalysed by ribose-phosphate pyrophosphokinase: M636_18045.
- Hydrogen sulfide <=> Sulfur. Hydrogen sulfide + 2 Ferricytochrome c <=> Sulfur + 2 Ferrocytochrome c + 2 H+ (R09499, EC 1.8.2.3). Catalysed by cytochrome subunit of sulfide dehydrogenase: M636_15695.
- 2-Oxoadipate <=> Glutaryl-CoA. 2-Oxoadipate + CoA + NAD+ <=> Glutaryl-CoA + CO2 + NADH + H+ (R01933, EC 1.2.1.-). Catalysed by dihydrolipoyl dehydrogenase: M636_09370; 2-oxoglutarate dehydrogenase E2 component (dihydrolipoamide succinyltransferase): M636_17545.
- Malonyl-[acyl-carrier protein] + Hexadecanoyl-[acp] <=> 3-Oxostearoyl-[acp]. Hexadecanoyl-[acp] + Malonyl-[acyl-carrier protein] <=> 3-Oxostearoyl-[acp] + Acyl-carrier protein + CO2 (R07762, EC 2.3.1.179, 2.3.1.41). Catalysed by 3-oxoacyl-[acyl-carrier-protein] synthase I: M636_10950, M636_17255; 3-oxoacyl-[acyl-carrier-protein] synthase II: M636_11570, M636_17270.
- 3-Oxostearoyl-[acp] <=> (3R)-3-Hydroxyoctadecanoyl-[acyl-carrier protein]. 3-Oxostearoyl-[acp] + NADPH + H+ <=> (3R)-3-Hydroxyoctadecanoyl-[acyl-carrier protein] + NADP+ (R07763, EC 1.1.1.100). Catalysed by 3-oxoacyl-[acyl-carrier protein] reductase: fabG, M636_05805, M636_11560.
- (3R)-3-Hydroxyoctadecanoyl-[acyl-carrier protein] <=> (2E)-Octadecenoyl-[acp]. (3R)-3-Hydroxyoctadecanoyl-[acyl-carrier protein] <=> (2E)-Octadecenoyl-[acp] + H2O (R07764, EC 2.3.1.-, 4.2.1.-). Catalysed by 3-hydroxyacyl-[acyl-carrier-protein] dehydratase: M636_10390.
- Retinol <=> Retinal. Retinol + NAD+ <=> Retinal + NADH + H+ (R02124, EC 1.1.1.1). Catalysed by S-(hydroxymethyl)glutathione dehydrogenase / alcohol dehydrogenase: M636_07835.
- CoA <=> Acyl-carrier protein. CoA + Apo-[acyl-carrier protein] <=> Adenosine 3',5'-bisphosphate + Acyl-carrier protein (R01625, EC 2.7.8.7). Catalysed by holo-[acyl-carrier protein] synthase: acpS (M636_09075).
- Acyl-carrier protein <=> Pantetheine 4'-phosphate. Acyl-carrier protein + H2O <=> Pantetheine 4'-phosphate + Apo-[acyl-carrier protein] (R01623, EC 3.1.4.14). Catalysed by acyl carrier protein phosphodiesterase: M636_03655.
- Pantetheine 4'-phosphate <=> Dephospho-CoA. Dephospho-CoA + H2O <=> Pantetheine 4'-phosphate + AMP (R03036, EC 3.6.1.9). Catalysed by nucleoside triphosphate diphosphatase: mazG (M636_09095).
- Acetoacetyl-CoA <=> Acetoacetate. ATP + Acetoacetate + CoA <=> AMP + Diphosphate + Acetoacetyl-CoA (R01357, EC 6.2.1.16). Catalysed by acetoacetyl-CoA synthetase: M636_02100, M636_05170.
- (S)-3-Hydroxybutanoyl-CoA <=> (R)-3-Hydroxybutanoyl-CoA (R03276, EC 5.1.2.3). Catalysed by 3-hydroxyacyl-CoA dehydrogenase / enoyl-CoA hydratase / 3-hydroxybutyryl-CoA epimerase: fadJ; 3-hydroxyacyl-CoA dehydrogenase / enoyl-CoA hydratase / 3-hydroxybutyryl-CoA epimerase / enoyl-CoA isomerase: fadB.
- (R)-3-Hydroxybutanoyl-CoA <=> Poly-beta-hydroxybutyrate. n (R)-3-Hydroxybutanoyl-CoA <=> Poly-beta-hydroxybutyrate + n CoA (R04254, EC 2.3.1.304). Catalysed by poly[(R)-3-hydroxyalkanoate] polymerase subunit PhaC: M636_05405.
- Crotonoyl-CoA <=> Butanoyl-CoA. Butanoyl-CoA + NAD+ <=> Crotonoyl-CoA + NADH + H+ (R01171, EC 1.3.1.44). Catalysed by enoyl-[acyl-carrier protein] reductase / trans-2-enoyl-CoA reductase (NAD+): M636_03810, M636_15645.
- 3-Oxopropanoate <=> beta-Alanine. beta-Alanine + 2-Oxoglutarate <=> 3-Oxopropanoate + L-Glutamate (R00908, EC 2.6.1.19). Catalysed by 4-aminobutyrate aminotransferase / (S)-3-amino-2-methylpropionate transaminase / 5-aminovalerate transaminase: M636_13225.
- Propanoyl-CoA <=> Propanoyl phosphate. Propanoyl-CoA + Orthophosphate <=> Propanoyl phosphate + CoA (R00921, EC 2.3.1.8). Catalysed by phosphate acetyltransferase: M636_11415.
- Propanoyl-CoA <=> 2-Methylacetoacetyl-CoA. Propanoyl-CoA + Acetyl-CoA <=> CoA + 2-Methylacetoacetyl-CoA (R00927, EC 2.3.1.16). Catalysed by acetyl-CoA acyltransferase: fadI, fadA.
- Propanoyl-CoA <=> Enzyme N6-(S-propyldihydrolipoyl)lysine. Propanoyl-CoA + Enzyme N6-(dihydrolipoyl)lysine <=> CoA + Enzyme N6-(S-propyldihydrolipoyl)lysine (R10998, EC 2.3.1.168). Catalysed by 2-oxoisovalerate dehydrogenase E2 component (dihydrolipoyl transacylase): M636_02435.
- 2,5-Dichloro-4-oxohex-2-enedioate <=> 2,5-Dichloro-carboxymethylenebut-2-en-4-olide. 2,5-Dichloro-carboxymethylenebut-2-en-4-olide + H2O <=> 2,5-Dichloro-4-oxohex-2-enedioate (R06835, EC 3.1.1.45). Catalysed by carboxymethylenebutenolidase: M636_04690.
- Fumarate <=> L-Aspartate. L-Aspartate <=> Fumarate + Ammonia (R00490, EC 4.3.1.1). Catalysed by aspartate ammonia-lyase: aspA (M636_23115).
- L-Glutamate <=> L-Glutamine. L-Glutamine + H2O <=> L-Glutamate + Ammonia (R00256, EC 3.5.1.2, 6.3.5.5). Catalysed by glutaminase: M636_08810; carbamoyl-phosphate synthase large subunit: carB; carbamoyl-phosphate synthase small subunit: M636_19470.
- L-Glutamate <=> D-Glutamate (R00260, EC 5.1.1.3). Catalysed by glutamate racemase: M636_22690.
- 2-Oxoglutarate <=> L-Glutamate. 2 L-Glutamate + NADP+ <=> L-Glutamine + 2-Oxoglutarate + NADPH + H+ (R00114, EC 1.4.1.13). Catalysed by glutamate synthase (NADPH) large chain: gltB; glutamate synthase (NADPH) small chain: M636_15800, gltD, M636_19415.
- L-Glutamate <=> (S)-1-Pyrroline-5-carboxylate. (S)-1-Pyrroline-5-carboxylate + NAD+ + 2 H2O <=> L-Glutamate + NADH + H+ (R00707, EC 1.2.1.88). Catalysed by RHH-type transcriptional regulator, proline utilization regulon repressor / proline dehydrogenase / delta 1-pyrroline-5-carboxylate dehydrogenase: M636_07385.
- 2-Oxoglutarate <=> L-Glutamate. L-Glutamate + NAD+ + H2O <=> 2-Oxoglutarate + Ammonia + NADH + H+ (R00243, EC 1.4.1.2). Catalysed by glutamate dehydrogenase: M636_14045.
- (4R)-4-Hydroxy-2-oxoglutarate <=> L-erythro-4-Hydroxyglutamate. L-erythro-4-Hydroxyglutamate + 2-Oxoglutarate <=> (4R)-4-Hydroxy-2-oxoglutarate + L-Glutamate (R05052, EC 2.6.1.1). Catalysed by aspartate aminotransferase: M636_04100.
- L-erythro-4-Hydroxyglutamate <=> L-1-Pyrroline-3-hydroxy-5-carboxylate. L-1-Pyrroline-3-hydroxy-5-carboxylate + NAD+ + 2 H2O <=> L-erythro-4-Hydroxyglutamate + NADH + H+ (R04444, EC 1.2.1.88). Catalysed by RHH-type transcriptional regulator, proline utilization regulon repressor / proline dehydrogenase / delta 1-pyrroline-5-carboxylate dehydrogenase: M636_07385.
- L-erythro-4-Hydroxyglutamate <=> L-1-Pyrroline-3-hydroxy-5-carboxylate. L-1-Pyrroline-3-hydroxy-5-carboxylate + NADP+ + 2 H2O <=> L-erythro-4-Hydroxyglutamate + NADPH + H+ (R04445, EC 1.2.1.88). Catalysed by RHH-type transcriptional regulator, proline utilization regulon repressor / proline dehydrogenase / delta 1-pyrroline-5-carboxylate dehydrogenase: M636_07385.
- L-erythro-4-Hydroxyglutamate <=> L-4-Hydroxyglutamate semialdehyde. L-erythro-4-Hydroxyglutamate + NADH + H+ <=> L-4-Hydroxyglutamate semialdehyde + NAD+ + H2O (R05051, EC 1.2.1.88). Catalysed by RHH-type transcriptional regulator, proline utilization regulon repressor / proline dehydrogenase / delta 1-pyrroline-5-carboxylate dehydrogenase: M636_07385.
- L-Serine + Glyoxylate <=> Glycine + Hydroxypyruvate. L-Serine + Pyruvate <=> Hydroxypyruvate + L-Alanine (R00585, EC 2.6.1.51). Catalysed by alanine-glyoxylate transaminase / serine-glyoxylate transaminase / serine-pyruvate transaminase: M636_08235.
- Pyridoxine <=> Pyridoxine phosphate. ATP + Pyridoxine <=> ADP + Pyridoxine phosphate (R01909, EC 2.7.1.35). Catalysed by pyridoxine kinase: M636_06970, M636_14995.
- Glycine <=> L-2-Amino-3-oxobutanoic acid. Acetyl-CoA + Glycine <=> CoA + L-2-Amino-3-oxobutanoic acid (R00371, EC 2.3.1.29). Catalysed by glycine C-acetyltransferase: M636_06385.
- Glycine <=> L-Threonine. L-Threonine <=> Glycine + Acetaldehyde (R00751, EC 4.1.2.48). Catalysed by threonine aldolase: M636_04455.
- L-Threonine <=> L-2-Amino-3-oxobutanoic acid. L-Threonine + NAD+ <=> L-2-Amino-3-oxobutanoic acid + NADH + H+ (R01465, EC 1.1.1.103). Catalysed by threonine 3-dehydrogenase: tdh (M636_06380).
- Ammonia <=> Hydroxylamine. Ammonia + NAD+ + H2O <=> Hydroxylamine + NADH + H+ (R00143, EC 1.7.99.1). Catalysed by hydroxylamine reductase: M636_15845.
- Pyruvate <=> (S)-Lactate. (S)-Lactate + 2 Ferricytochrome c <=> Pyruvate + 2 Ferrocytochrome c + 2 H+ (R00196, EC 1.1.2.3). Catalysed by L-lactate dehydrogenase (cytochrome): lldD (M636_06335).
- Acetate <=> Acetyl adenylate. ATP + Acetate <=> Diphosphate + Acetyl adenylate (R00316, EC 6.2.1.1). Catalysed by acetyl-CoA synthetase: M636_23045.
- Acetyl adenylate <=> Acetyl-CoA. Acetyl adenylate + CoA <=> AMP + Acetyl-CoA (R00236, EC 6.2.1.1). Catalysed by acetyl-CoA synthetase: M636_23045.
- Acetaldehyde <=> Acetate. Acetaldehyde + NADP+ + H2O <=> Acetate + NADPH + H+ (R00711, EC 1.2.1.-). Catalysed by aldehyde dehydrogenase: M636_13560.
- Acetaldehyde <=> Phosphonoacetaldehyde. Phosphonoacetaldehyde + H2O <=> Acetaldehyde + Orthophosphate (R00747, EC 3.11.1.1). Catalysed by phosphonoacetaldehyde hydrolase: M636_00500.
- Acetyl phosphate <=> Acetate. Acetyl phosphate + H2O <=> Acetate + Orthophosphate (R00317, EC 3.6.1.7). Catalysed by acylphosphatase: M636_13930.
- Pyruvate <=> Acetyl-CoA. Pyruvate + CoA + NAD+ <=> Acetyl-CoA + CO2 + NADH + H+ (R00209, EC 1.2.1.104). Catalysed by pyruvate dehydrogenase E1 component: aceE (M636_09360); dihydrolipoyl dehydrogenase: M636_09370; pyruvate dehydrogenase E2 component (dihydrolipoyllysine-residue acetyltransferase): M636_09365.
- Pyruvate <=> Acetyl-CoA. Acetyl-CoA + Formate <=> CoA + Pyruvate (R00212, EC 2.3.1.54). Catalysed by formate C-acetyltransferase: M636_16710.
- Pyruvate <=> (S)-Lactate. (S)-Lactate + NAD+ <=> Pyruvate + NADH + H+ (R00703, EC 1.1.1.27). Catalysed by L-lactate dehydrogenase: M636_00065.
- Pyruvate <=> (R)-Lactate. (R)-Lactate + NAD+ <=> Pyruvate + NADH + H+ (R00704, EC 1.1.1.28). Catalysed by D-lactate dehydrogenase (quinone): M636_04420; D-lactate dehydrogenase: M636_00050.
- Pyruvate <=> L-Cysteine. L-Cysteine + H2O <=> Hydrogen sulfide + Pyruvate + Ammonia (R00782, EC 4.4.1.13). Catalysed by cysteine-S-conjugate beta-lyase: M636_15880.
- L-Cystine <=> Thiocysteine. L-Cystine + H2O <=> Pyruvate + Ammonia + Thiocysteine (R02408, EC 4.4.1.13). Catalysed by cysteine-S-conjugate beta-lyase: M636_15880.
- L-Cysteate <=> 3-Sulfopyruvate. L-Cysteate + 2-Oxoglutarate <=> 3-Sulfopyruvate + L-Glutamate (R02433, EC 2.6.1.1). Catalysed by aspartate aminotransferase: M636_04100.
- D-Alanine <=> D-Alanyl-D-alanine. ATP + 2 D-Alanine <=> ADP + Orthophosphate + D-Alanyl-D-alanine (R01150, EC 6.3.2.4). Catalysed by D-alanine-D-alanine ligase: M636_03885.
- Pyruvate <=> Mercaptopyruvate. Mercaptopyruvate + Thioredoxin <=> Hydrogen sulfide + Pyruvate + Thioredoxin disulfide (R03105, EC 2.8.1.2). Catalysed by thiosulfate/3-mercaptopyruvate sulfurtransferase: M636_05260, M636_15795.
- L-Cysteine <=> D-Cysteine (R00903, EC 5.1.1.10). Catalysed by amino-acid racemase: M636_23190.
- 3-Sulfinylpyruvate <=> 3-Sulfino-L-alanine. 3-Sulfino-L-alanine + 2-Oxoglutarate <=> 3-Sulfinylpyruvate + L-Glutamate (R02619, EC 2.6.1.1). Catalysed by aspartate aminotransferase: M636_04100.
- L-Cysteine + [Enzyme]-cysteine <=> [Enzyme]-S-sulfanylcysteine. [Enzyme]-cysteine + L-Cysteine <=> [Enzyme]-S-sulfanylcysteine + L-Alanine (R07460, EC 2.8.1.7). Catalysed by cysteine desulfurase: M636_18840.
- Pyruvate <=> (R)-Lactate. (R)-Lactate + Quinone <=> Pyruvate + Hydroquinone (R11591, EC 1.1.5.12). Catalysed by D-lactate dehydrogenase (quinone): M636_04420.
- Mercaptopyruvate <=> L-Cysteine. L-Cysteine + 2-Oxoglutarate <=> Mercaptopyruvate + Glutamate (R00896, EC 2.6.1.1). Catalysed by aspartate aminotransferase: M636_04100.
- Phosphoenolpyruvate <=> Pyruvate. Nucleoside triphosphate + Pyruvate <=> NDP + Phosphoenolpyruvate (R02320, EC 2.7.1.40). Catalysed by pyruvate kinase: M636_03565, M636_11640, M636_19985.
- Oxaloacetate <=> L-Aspartate. L-Aspartate + H2O + Oxygen <=> Oxaloacetate + Ammonia + Hydrogen peroxide (R00357, EC 1.4.3.16). Catalysed by L-aspartate oxidase: M636_09020.
- Oxaloacetate <=> Pyruvate. Oxaloacetate + 2 Sodium cation <=> Pyruvate + CO2 + 2 Sodium cation (R12212, EC 7.2.4.2). Catalysed by oxaloacetate decarboxylase (Na+ extruding) subunit alpha: M636_02825, M636_09235; oxaloacetate decarboxylase (Na+ extruding) subunit gamma: M636_02830, M636_09230; carboxybiotin decarboxylase: M636_02820, M636_09240.
- Glyoxylate <=> Glycolate. Glycolate + NAD+ <=> Glyoxylate + NADH + H+ (R00717, EC 1.1.1.29). Catalysed by glycerate dehydrogenase: M636_08415.
- 2-Oxoglutarate <=> Succinyl-CoA. 2-Oxoglutarate + CoA + NAD+ <=> Succinyl-CoA + CO2 + NADH + H+ (R08549, EC 1.2.1.105). Catalysed by 2-oxoglutarate dehydrogenase E1 component: M636_17550; dihydrolipoyl dehydrogenase: M636_09370; 2-oxoglutarate dehydrogenase E2 component (dihydrolipoamide succinyltransferase): M636_17545.

The pathway described above: Metabolic pathways - Vibrio parahaemolyticus O1:K33 CDC_K4557
KEGG pathway vpk01100
